AGORA2 Clostridium difficile R20291: Glutathione metabolism
Organism: Clostridium difficile R20291
4 reactions and 8 genes.

1. (5-Glutamyl)-peptide:amino-acid 5-glutamyltransferase (5GLUP5T1), EC 2.3.2.2
   L-3-Cyanoalanine + L-glutamate + proton <-> gamma-Glutamyl-beta-cyanoalanine + Water  (cytosol)
   Genes: 645463.20.peg.1474
   MetaNetX MNXR74185

2. (5-Glutamyl)-peptide:amino-acid 5-glutamyltransferase (5GLUP5T2), EC 2.3.2.2
   L-3-Cyanoalanine + L-glutamate + 2 proton -> gamma-Glutamyl-3-aminopropiononitrile + Carbon dioxide + Water  (cytosol)
   Genes: 645463.20.peg.1474
   MetaNetX MNXR79647

3. Alanyl Aminopeptidase (Cys-Gly) (AMPTASECG), EC 3.4.11.1, 3.4.11.2, 3.4.11.23, 3.4.13.-, 3.4.13.18
   L-cysteinylglycine + Water -> L-cysteine + Glycine  (cytosol)
   Genes: (645463.20.peg.2413 or 645463.20.peg.2691 or 645463.20.peg.2568) or 645463.20.peg.698 or (645463.20.peg.105 or 645463.20.peg.1613) or 645463.20.peg.1225
   Rhea 28786; KEGG R00899; MetaNetX MNXR95828

4. Gamma-glutamyltransferase (GGTA), EC 2.3.2.2
   L-cysteinylglycine + L-glutamate -> Reduced glutathione + Water  (cytosol)
   Genes: 645463.20.peg.1474
   MetaNetX MNXR31648

Genes: 645463.20.peg.1474, 645463.20.peg.2413, 645463.20.peg.2691, 645463.20.peg.2568, 645463.20.peg.698, 645463.20.peg.105, 645463.20.peg.1613, 645463.20.peg.1225